output_orthofinder_from_ec042 (PaulineGHG/aucomana): Reactions with no subsystem (part 3 of 3)
Organism: an organism or community that the file does not name
514 reactions and 513 genes.

- L-quinate + NAD+ -> 3-dehydroquinate + NADH + H+ in the cytosol. quinate/shikimate dehydrogenase, encoded by UTI89_C1884.
- an sn-glycero-3-phospho-N-(acyl)ethanolamine + H2O -> an N-acylethanolamine + sn-glycerol 3-phosphate + H+ in the cytosol. glycerophosphoryl diester phosphodiesterase, encoded by (UTI89_C2519) or (UTI89_C3956).
- 3-deoxy-D-arabino-heptulosonate 7-phosphate -> 3-deoxy-D-arabino-heptulopyranuronate 7-phosphate in the cytosol. 3-dehydroquinate synthase, encoded by UTI89_C3887.
- 3-deoxy-D-arabino-heptulopyranuronate 7-phosphate -> 3-dehydroquinate + phosphate in the cytosol. 3-dehydroquinate synthase, encoded by UTI89_C3887.
- a 5-carboxymethylaminomethyl-2-thiouridine34 in tRNA + geranyl diphosphate + selenophosphate + H2O -> a 5-carboxymethylaminomethyl-2-selenouridine34 in tRNA + (2E)-3,7-dimethylocta-2,6-diene-1-thiol + diphosphate + phosphate in the cytosol. tRNA 2-selenouridine synthase, encoded by UTI89_C0532.
- ampicillin + H2O -> (4S)-2-[(S)-[(2R)-2-amino-2-phenylacetamido](carboxylato)methyl]-5,5-dimethyl-1,3-thiazolidine-4-carboxylate + H+ in the cytosol. beta-lactamase, encoded by UTI89_C4750.
- L-leucine <-> D-leucine in the cytosol. putative amino acid racemase, encoded by UTI89_C3340.
- a 1-palmitoyl-2-acyl-phosphatidylserine + lipid A-core oligosaccharide (E. coli K-12 core type) -> a hepta-acylated core oligosaccharide lipid A (E. coli K-12 type) + a 2-acyl-1-lyso-phosphatidylserine in the cytosol. subunit of palmitoyl transferase for Lipid A, encoded by UTI89_C0626.
- a 1-palmitoyl-2-acyl-phosphatidylethanolamine + lipid A-core oligosaccharide (E. coli K-12 core type) -> a hepta-acylated core oligosaccharide lipid A (E. coli K-12 type) + a 2-acyl-1-lyso-phosphatidylethanolamine in the cytosol. subunit of palmitoyl transferase for Lipid A, encoded by UTI89_C0626.
- a 1-palmitoyl-2-acyl-phosphatidylglycerol + lipid A-core oligosaccharide (E. coli K-12 core type) -> a hepta-acylated core oligosaccharide lipid A (E. coli K-12 type) + a 2-acyl-1-lyso-phosphatidylglycerol in the cytosol. subunit of palmitoyl transferase for Lipid A, encoded by UTI89_C0626.
- a 1-palmitoyl-2-acyl-sn-glycerol 3-phosphate + lipid A-core oligosaccharide (E. coli K-12 core type) -> a hepta-acylated core oligosaccharide lipid A (E. coli K-12 type) + a 2-acyl-sn-glycerol 3-phosphate in the cytosol. subunit of palmitoyl transferase for Lipid A, encoded by UTI89_C0626.
- a 1-palmitoyl-2-acyl-sn-glycero-3-phosphocholine + α-D-Kdo-(2→4)-α-D-Kdo-(2→6)-lipid A (E. coli) -> a 2-acyl-sn-glycero-3-phosphocholine + hepta-acylated Kdo2 lipid A (E. coli) in the cytosol. subunit of palmitoyl transferase for Lipid A, encoded by UTI89_C0626.
- a 2-acyl-sn-glycero-3-phosphocholine + H2O -> a carboxylate + sn-glycero-3-phosphocholine + H+ in the cytosol. lysophospholipase L2, encoded by UTI89_C4389.
- 1,2-dipalmitoyl-phosphatidylserine + lipid IVA (E. coli) -> lipid IVB + 2-palmitoyl-sn-glycero-3-phosphoserine in the cytosol. subunit of palmitoyl transferase for Lipid A, encoded by UTI89_C0626.
- a (2E,4E)-2,4-dienoyl-CoA + NADPH + H+ -> a (2E)-2-enoyl-CoA + NADP+ in the cytosol. 2,4-dienoyl-CoA reductase [NADPH], encoded by UTI89_C3521.
- a (2E,4Z)-2,4-dienoyl-CoA + NADPH + H+ -> a (2E)-2-enoyl-CoA + NADP+ in the cytosol. 2,4-dienoyl-CoA reductase [NADPH], encoded by UTI89_C3521.
- a lyso-phospholipid + H2O -> a carboxylate + a glycerophosphodiester + H+ in the cytosol. lysophospholipase L2, encoded by UTI89_C4389.
- ATP + a reduced thioredoxin -> dATP + an oxidized thioredoxin + H2O in the cytosol. anaerobic ribonucleoside-triphosphate reductase, encoded by UTI89_C4842.
- GTP + a reduced thioredoxin -> dGTP + an oxidized thioredoxin + H2O in the cytosol. anaerobic ribonucleoside-triphosphate reductase, encoded by UTI89_C4842.
- a purine base lesion in DNA + H2O -> a [DNA]-nucleotide-3'-phosphate + a 5'-phospho-[DNA] + 4-oxo-2-pentenal + a modified nucleobase in the cytosol. formamidopyrimidine-DNA glycosylase, encoded by UTI89_C4178.
- a deoxyinosine in DNA + H2O -> a deoxyinosine-[DNA]-3'-hydroxyl + a 5'-phospho-[DNA] + H+ in the cytosol. endonuclease V, encoded by UTI89_C3821.
- N-acetyl-β-D-glucosaminyl-(1 → 4)-N-acetyl-β-D-muramate + H2O -> N-acetyl-β-D-glucosamine + N-acetyl-D-muramate in the cytosol. Beta-hexosaminidase, encoded by UTI89_C1235.
- a holo-[hydroxymethylbilane synthase] + porphobilinogen -> a holo [hydroxymethylbilane synthase] ES intermediate + ammonium in the cytosol. porphobilinogen deaminase, encoded by UTI89_C4364.
- a holo [hydroxymethylbilane synthase] ES intermediate + porphobilinogen -> a [hydroxymethylbilane synthase] ES2 intermediate + ammonium in the cytosol. porphobilinogen deaminase, encoded by UTI89_C4364.
- crotonaldehyde + H2O + 2 an oxidized ferredoxin [iron-sulfur] cluster -> crotonate + 3 H+ + 2 a reduced ferredoxin [iron-sulfur] cluster in the cytosol. putative aldehyde ferredoxin oxidoreductase, encoded by UTI89_C1865.
- 1-propanal + H2O + 2 an oxidized ferredoxin [iron-sulfur] cluster -> 2 a reduced ferredoxin [iron-sulfur] cluster + propanoate + 3 H+ in the cytosol. putative aldehyde ferredoxin oxidoreductase, encoded by UTI89_C1865.
- glutaraldehyde + H2O + 2 an oxidized ferredoxin [iron-sulfur] cluster -> glutarate semialdehyde + 2 a reduced ferredoxin [iron-sulfur] cluster + 3 H+ in the cytosol. putative aldehyde ferredoxin oxidoreductase, encoded by UTI89_C1865.
- succinyl-CoA + L-ornithine -> H+ + N2-succinyl-L-ornithine + CoA in the cytosol. ornithine N-succinyltransferase, encoded by UTI89_C1942.
- S-(2-hydroxyacyl)glutathione + H2O -> glutathione + a 2-hydroxy carboxylate + H+ in the cytosol. probable hydroxyacylglutathione hydrolase, encoded by UTI89_C0231.
- histidinol + 2 NAD+ + H2O -> L-histidine + 2 NADH + 3 H+ in the cytosol. histidinol dehydrogenase, encoded by UTI89_C2293.
- meso-tartrate + NAD+ <-> H+ + 2-hydroxy-3-oxosuccinate + NADH in the cytosol. probable tartrate dehydrogenase/decarboxylase (D-malate dehydrogenase [decarboxylating]), encoded by UTI89_C1997.
- NAD+ + L-tartrate <-> H+ + NADH + 2-hydroxy-3-oxosuccinate in the cytosol. probable tartrate dehydrogenase/decarboxylase (D-malate dehydrogenase [decarboxylating]), encoded by UTI89_C1997.
- a protein-L-methionine-(S)-S-oxide + a reduced thioredoxin -> a [protein]-L-methionine + an oxidized thioredoxin + H2O in the cytosol. peptide methionine sulfoxide reductase, encoded by UTI89_C4827.
- an α-limit dextrin <-> a α-limit dextrin with short branches in the cytosol. 4-alpha-glucanotransferase, encoded by UTI89_C3917.
- (5R)-5-benzyl-hydantoin <-> (5S)-5-benzyl-hydantoin in the cytosol. putative Asp/Glu/Hydantoin racemase, encoded by UTI89_C3244.
- a D-5-monosubstituted hydantoin <-> an L-5-monosubstituted hydantoin in the cytosol. putative Asp/Glu/Hydantoin racemase, encoded by UTI89_C3244.
- an unfolded protein + ATP + H2O -> a protein + ADP + phosphate + H+ in the cytosol. ATPase (regulatory ATPase variant A), encoded by UTI89_C4301.
- a protein + H2O -> 2 a peptide + 2 H+ in the cytosol. tail-specific protease, encoded by UTI89_C2031.
- H2O + a protein -> 2 a peptide + 2 H+ in the cytosol. protease Do precursor, encoded by UTI89_C0177.
- a protein + H2O -> 2 a peptide + 2 H+ in the cytosol. ATP-dependent protease La, encoded by UTI89_C0467.
- H2O + a protein -> 2 a peptide in the cytosol. outer membrane protein A, encoded by UTI89_C1022.
- a protein + ATP + 2 H2O -> 2 a peptide + ADP + phosphate + 3 H+ in the cytosol. ATP-dependent clp protease proteolytic subunit, encoded by UTI89_C0465.
- H2O + a protein -> 2 a peptide + 2 H+ in the cytosol. putative prophage endopeptidase, encoded by UTI89_C5113.
- a protein + H2O -> 2 a peptide + 2 H+ in the cytosol. protease III precursor (pitrilysin), encoded by UTI89_C3222.
- H+ + an adenosine34 in [tRNAArg2] + H2O -> an inosine34 in [tRNAArg2] + ammonium in the cytosol. tRNA-specific adenosine deaminase, encoded by UTI89_C2879.
- [glycine cleavage system lipoyl-carrier protein]-L-lysine + ATP + (R)-lipoate -> AMP + diphosphate + a [glycine-cleavage complex H protein] N6-[(R)-lipoyl]-L-lysine + H+ in the cytosol. lipoate--GcvH protein ligase, encoded by UTI89_C5157.
- a uridine in tRNA + NADPH + H+ -> a 5,6-dihydrouridine in tRNA + NADP+ in the cytosol. dihydrouridine synthase, encoded by (UTI89_C4617) or (UTI89_C3702) or (UTI89_C2413).
- selenophosphate + a 5-[(methylamino)methyl]-2-thiouridine34 in tRNA + geranyl diphosphate + H2O -> a 5-methylaminomethyl-2-selenouridine34 in tRNA + (2E)-3,7-dimethylocta-2,6-diene-1-thiol + diphosphate + phosphate in the cytosol. tRNA 2-selenouridine synthase, encoded by UTI89_C0532.
- S-adenosyl-L-methionine + trans-aconitate -> (E)-3-(methoxycarbonyl)pent-2-enedioate + S-adenosyl-L-homocysteine in the cytosol. puative trans-aconitate methyltransferase, encoded by UTI89_C1738.
- a uracil in DNA + H2O -> an apyrimidinic site in DNA + uracil in the cytosol. uracil-DNA glycosylase, encoded by UTI89_C2902.
- a double stranded DNA + H2O -> a 5'-phosphooligonucleotide in the cytosol. exodeoxyribonuclease V, encoded by (UTI89_C3221) or (UTI89_C3220) or (UTI89_C3223).
- DNA with lesion + H2O -> DNA without lesion in the cytosol. excinuclease Cho, encoded by UTI89_C1935.
- DNA with adenine:7,8-dihydro-8-oxoguanine mismatch + H2O -> an apurinic site within DNA + adenine in the cytosol. A/G-specific adenine glycosylase, encoded by UTI89_C3351.
- 3-sulfino-L-alanine + H2O -> H+ + L-alanine + sulfite in the cytosol. cysteine sulfinate desulfinase, encoded by UTI89_C3183.
- 2,3-dihydroxybenzoate + dioxygen -> 2 H+ + 2-carboxymuconate in the cytosol. blue copper oxidase precursor (copper efflux oxidase), encoded by UTI89_C0136.
- 4 Cu+ + 4 H+ + dioxygen -> 4 Cu2+ + 2 H2O in the cytosol. blue copper oxidase precursor (copper efflux oxidase), encoded by UTI89_C0136.
- Cu2+ [cytosol] + ATP [cytosol] + H2O [cytosol] -> Cu2+ [extracellular] + ADP [cytosol] + phosphate [cytosol] + H+ [cytosol]. copper-transporting P-type ATPase, encoded by UTI89_C0515.
- dioxygen + H2O + N-methyl-L-tryptophan -> hydrogen peroxide + formaldehyde + L-tryptophan in the cytosol. N-methyl-L-tryptophan oxidase, encoded by UTI89_C1184.
- formaldehyde + H2O + 2 an oxidized ferredoxin [iron-sulfur] cluster -> formate + 3 H+ + 2 a reduced ferredoxin [iron-sulfur] cluster in the cytosol. putative aldehyde ferredoxin oxidoreductase, encoded by UTI89_C1865.
- an oxidized hybrid-cluster protein + NADH -> a reduced hybrid-cluster protein + NAD+ in the cytosol. NADH oxidoreductase, encoded by UTI89_C0875.
- β-aspartyl dipeptide + H2O -> L-aspartate + a proteinogenic amino acid in the cytosol. isoaspartyl dipeptidase, encoded by UTI89_C5038.
- a [protein] with an N-terminal L-arginine + H2O -> L-arginine + a peptide in the cytosol. alkaline phosphatase isozyme conversion protein, encoded by UTI89_C3124.
- a precursor of large subunit of hydrogenase 3 + H2O -> a C terminal 32 amino-acid peptide + a large subunit of hydrogenase 3 in the cytosol. hydrogenase 3 maturation protease, encoded by UTI89_C3080.
- peptidoglycan D-alanyl-DAP crosslink + H2O -> peptidoglycan tetrapeptide, glycan chain 1 + peptidoglycan tetrapeptide, glycan chain 2 in the cytosol. penicillin-binding protein 7, encoded by UTI89_C2408.
- cyclic di-3',5'-guanylate + H2O -> H+ + 5'-phosphoguanylyl(3'→5')guanosine in the cytosol. heme-regulated cyclic AMP phosphodiesterase (direct oxygen sensor protein), encoded by UTI89_C1702.
- ATP + H2O + a supercoiled duplex DNA -> ADP + phosphate + 2 a single stranded DNA in the cytosol. replicative DNA helicase, encoded by (UTI89_C1844) or (UTI89_C1635) or (UTI89_C4625) or (UTI89_C0802) or (UTI89_C0162) or (UTI89_C1844) or (UTI89_C2461) or (UTI89_C1028).
- NADH + H2O -> AMP + reduced β-nicotinamide D-ribonucleotide + 2 H+ in the cytosol. NADH pyrophosphatase, encoded by UTI89_C3823.
- α-Kdo-(2->4)-α-Kdo-(2->6)-lipid IVA (E. coli) + ADP-L-glycero-β-D-manno-heptose -> H+ + heptosyl-Kdo2-lipid IVA + ADP in the cytosol. lipopolysaccharide heptosyltransferase 1, encoded by UTI89_C4166.
- a 5'-half-tRNA molecule with a 2',3'-cyclic phosphate end + a 3'-half-tRNA molecule with a 5'-OH end <-> a ligated tRNA with a 2'-5' linkage in the cytosol. 2'-5' RNA ligase, encoded by UTI89_C0161.
- N-ethylmaleimide + NADPH + H+ -> N-ethylsuccinimide + NADP+ in the cytosol. N-ethylmaleimide reductase, encoded by UTI89_C1841.
- an insertion sequence element IS30 <-> an insertion sequence IS30 with integrated transposon in the cytosol. transposase, encoded by (UTI89_C4917) or (UTI89_C4944) or (UTI89_C2243) or (UTI89_C1350 and UTI89_C3099) or (UTI89_C4808) or (UTI89_C2915) or (UTI89_C4808) or (UTI89_P044) or (UTI89_C1350 and UTI89_C3099) or (UTI89_C2244) or (UTI89_C2915) or (UTI89_C4808) or (UTI89_C4933) or (UTI89_C2915) or (UTI89_P021) or (UTI89_C2243) or (UTI89_P070) or (UTI89_C0146) or (UTI89_C4975) or (UTI89_C4808) or (UTI89_C4918) or (UTI89_C2915) or (UTI89_C4976) or (UTI89_C2243) or (UTI89_P032) or (UTI89_C4808) or (UTI89_C2247) or (UTI89_P070) or (UTI89_C0299) or (UTI89_C2525) or (UTI89_C4808) or (UTI89_C2589) or (UTI89_C4979) or (UTI89_C4916) or (UTI89_C4915) or (UTI89_C4914) or (UTI89_C4808) or (UTI89_P039) or (UTI89_P044) or (UTI89_C2915) or (UTI89_P038) or (UTI89_C1350 and UTI89_C3099) or (UTI89_C2915) or (UTI89_C1350 and UTI89_C3099) or (UTI89_C1350 and UTI89_C3099) or (UTI89_C4976) or (UTI89_P071 and UTI89_C2259) or (UTI89_C3912) or (UTI89_C4933) or (UTI89_C4808).
- an N3-methyladenine in DNA + H2O -> an apurinic site within DNA + 3-methyladenine in the cytosol. DNA-3-methyladenine glycosylase 1, encoded by UTI89_C4089.
- a peptidoglycan dimer (generic) -> a lipid II + GlcNAc-1,6-anhydro-MurNAc-pentapeptide in the cytosol. membrane-bound lytic murein transglycosylase D precursor, encoded by (UTI89_C1380) or (UTI89_C3354) or (UTI89_C2878) or (UTI89_C3063) or (UTI89_C0230).
- a lipid II + H2O -> a N-acetylglucosamine--N-acetylmuramyl-(tetrapeptide) pyrophosphoryl-undecaprenol + D-alanine in the cytosol. penicillin-binding protein 4 [includes: D-alanyl-D-alanine carboxypeptidase; D-alanyl-D-alanine-endopeptidase], encoded by (UTI89_C0842) or (UTI89_C0634) or (UTI89_C3615).
- a peptidoglycan + a lipid II -> a peptidoglycan + di-trans,octa-cis-undecaprenyl diphosphate in the cytosol. peptidoglycan synthetase (penicillin-binding protein 3), encoded by (UTI89_C0164) or (UTI89_C0093).
- a peptidoglycan + H2O -> a N-acetylmuramoyl-pentapeptide-diphosphoundecaprenol + N-Acetyl-D-glucosamine in the cytosol. prophage lysozyme, encoded by (UTI89_C1490) or (UTI89_C1490).
- a peptidoglycan + H2O -> ditrans,octacis-undecaprenyldiphospho-N-acetyl-(N-acetylglucosaminyl)muramate + a peptidoglycan pentapeptide in the cytosol. probable N-acetylmuramoyl-L-alanine amidase, encoded by (UTI89_C2768) or (UTI89_C3218) or (UTI89_C4769).
- a PepB aminopeptidase substrate + H2O -> a proteinogenic amino acid + a peptide in the cytosol. peptidase B (aminopeptidase B), encoded by UTI89_C2845.
- Zn2+ [cytosol] + ATP [cytosol] + H2O [cytosol] -> Zn2+ [extracellular] + ADP [cytosol] + phosphate [cytosol] + H+ [cytosol]. lead, cadmium, zinc and mercury-transporting ATPase, encoded by UTI89_C3984.
- DL-allothreonine -> acetaldehyde + glycine in the cytosol. serine hydroxymethyltransferase, encoded by UTI89_C2870.
- ubiquinone-6 + NADH + H+ -> ubiquinol-6 + NAD+ in the cytosol. NADH-quinone oxidoreductase, encoded by (UTI89_C2568) or (UTI89_C2564) or (UTI89_C2565) or (UTI89_C2558) or (UTI89_C2567) or (UTI89_C2561) or (UTI89_C2560) or (UTI89_C2566) or (UTI89_C2562) or (UTI89_C2557) or (UTI89_C2563) or (UTI89_C2556) or (UTI89_C2559).
- 2 H+ + methyl red + 2 NADH -> anthranilate + N,N-dimethyl-1,4-phenylenediamine + 2 NAD+ in the cytosol. FMN-dependent NADH-azoreductase, encoded by UTI89_C1634.
- S-adenosyl-L-methionine + a non-methylated ribosomal protein L11 -> a methylated ribosomal protein L11 + S-adenosyl-L-homocysteine in the cytosol. ribosomal protein L11 methyltransferase, encoded by UTI89_C3701.
- GTP + H2O -> H+ + GDP + phosphate in the cytosol. probable GTPase, encoded by UTI89_C4761.
- d-biotin d-sulfoxide + a reduced thioredoxin -> biotin + an oxidized thioredoxin + H2O in the cytosol. biotin sulfoxide reductase, encoded by UTI89_C4091.
- a sulfurated + hydrogen cyanide -> an unsulfurated + thiocyanate + H+ in the cytosol. putative thiosulfate sulfurtransferase, encoded by (UTI89_C1953) or (UTI89_C3925).
- thiosulfate + a reduced thioredoxin -> an oxidized thioredoxin + sulfite + hydrogen sulfide + H+ in the cytosol. putative thiosulfate sulfurtransferase, encoded by (UTI89_C1953) or (UTI89_C3925).
- S-adenosyl-L-methionine + a guanine966 in 16S rRNA -> S-adenosyl-L-homocysteine + an N2-methylguanine966 in 16S rRNA + H+ in the cytosol. ribosomal RNA small subunit methyltransferase C, encoded by (UTI89_C3522) or (UTI89_C5079).
- RNase E mRNA processing substrate + H2O -> RNase E processing product mRNA + an mRNA fragment in the cytosol. ribonuclease E, encoded by UTI89_C1209.
- a 9S rRNA + 2 H2O -> a 5S rRNA + 2 an rRNA fragment in the cytosol. ribonuclease E, encoded by UTI89_C1209.
- RNase G degradation substrate mRNA + H2O -> 2 an mRNA fragment in the cytosol. ribonuclease E, encoded by UTI89_C1209.
- RNase II poly-A substrate mRNA + H2O -> RNase II substrate with no poly-A tail + AMP in the cytosol. exoribonuclease II, encoded by UTI89_C1559.
- mutated tRNA + H2O -> a nucleoside 5'-monophosphate in the cytosol. exoribonuclease II, encoded by UTI89_C1559.
- 2-hydroxy-dATP + H2O -> 2-hydroxy-dAMP + diphosphate + H+ in the cytosol. CTP pyrophosphohydrolase, encoded by UTI89_C1955.
- 1-butanesulfonate + dioxygen + FMNH2 -> 1-butanal + sulfite + H2O + FMN + 2 H+ in the cytosol. alkanesulfonate monooxygenase, encoded by UTI89_C1007.
- 1-butanal + 2 an oxidized ferredoxin [iron-sulfur] cluster + H2O -> butanoate + 3 H+ + 2 a reduced ferredoxin [iron-sulfur] cluster in the cytosol. putative aldehyde ferredoxin oxidoreductase, encoded by UTI89_C1865.
- methyl β-D-glucoside 6-phosphate + H2O -> β-D-glucose 6-phosphate + methanol in the cytosol. 6-phospho-beta-glucosidase, encoded by (UTI89_C3078) or (UTI89_C3287) or (UTI89_C1927).
- methanol + hydrogen peroxide -> formaldehyde + 2 H2O in the cytosol. (catalase-peroxidase (hydroperoxidase I), encoded by (UTI89_C4532) or (UTI89_C1925).
- UDP-N-acetyl-α-D-muramate + L-alanyl-γ-D-glutamyl-meso-2,6-diaminopimeloyl-D-alanine + ATP -> UDP-N-acetylmuramoyl-L-alanyl-γ-D-glutamyl-meso-2,6-diaminopimeloyl-D-alanine + ADP + phosphate + H+ in the cytosol. murein peptide ligase, encoded by UTI89_C4837.
- RNase R degradation substrate RNA + H2O -> a nucleoside 5'-monophosphate + a diribonucleotide in the cytosol. ribonuclease R, encoded by UTI89_C4779.
- ppGpp + 2 H2O -> pGp + 2 phosphate + 2 H+ in the cytosol. CTP pyrophosphohydrolase, encoded by UTI89_C1955.
- L-glutamine <-> D-glutamine in the cytosol. putative amino acid racemase, encoded by UTI89_C3340.
- S-adenosyl-L-methionine + a [phospholipid]-palmitoleate -> a [phospholipid]-8-(2-hexylcyclopropyl)octanoate + S-adenosyl-L-homocysteine + H+ in the cytosol. cyclopropane-fatty-acyl-phospholipid synthase, encoded by UTI89_C1852.
- (7R,8S)-diaminononanoate + CO2 -> (7R,8S)-8-amino-7-(carboxyamino)nonanoate + 2 H+ in the cytosol. putative dethiobiotin synthetase, encoded by (UTI89_C1780) or (UTI89_C0776).
- L-tartrate + H+ <-> D-glycerate + CO2 in the cytosol. probable tartrate dehydrogenase/decarboxylase (D-malate dehydrogenase [decarboxylating]), encoded by UTI89_C1997.
- ATP [cytosol] + H2O [cytosol] + K+ [extracellular] -> ADP [cytosol] + phosphate [cytosol] + H+ [cytosol] + K+ [cytosol]. potassium-transporting ATPase, encoded by (UTI89_C0701) or (UTI89_C0702) or (UTI89_C0700).
- D-ribose [extracellular] + ATP [cytosol] + H2O [cytosol] -> D-ribose [cytosol] + ADP [cytosol] + phosphate [cytosol] + H+ [cytosol]. ribose ABC transporter, encoded by (UTI89_C2422) or (UTI89_C4304).
- D-galactofuranose [extracellular] + ATP [cytosol] + H2O [cytosol] -> D-galactofuranose [cytosol] + ADP [cytosol] + phosphate [cytosol] + H+ [cytosol]. D-galactofuranose ABC transporter, encoded by (UTI89_C2422) or (UTI89_C4304).
- D-galactose [extracellular] + ATP [cytosol] + H2O [cytosol] -> D-galactose [cytosol] + ADP [cytosol] + phosphate [cytosol] + H+ [cytosol]. D-galactose ABC transporter, encoded by (UTI89_C2422) or (UTI89_C4304).
- Fe2+ [extracellular] + GTP [cytosol] + H2O [cytosol] -> Fe2+ [cytosol] + GDP [cytosol] + phosphate [cytosol] + H+ [cytosol]. G protein coupled Fe2+ transport, encoded by UTI89_C3910.
- 4 Fe2+ + 4 H+ + dioxygen -> 4 Fe3+ + 2 H2O in the cytosol. blue copper oxidase precursor (copper efflux oxidase), encoded by (UTI89_C2106) or (UTI89_C0136) or (UTI89_C3791).
- Pb2+ [cytosol] + ATP [cytosol] + H2O [cytosol] -> Pb2+ [extracellular] + ADP [cytosol] + phosphate [cytosol] + H+ [cytosol]. lead, cadmium, zinc and mercury-transporting ATPase, encoded by UTI89_C3984.
- α-D-galactofuranose [extracellular] + ATP [cytosol] + H2O [cytosol] -> α-D-galactofuranose [cytosol] + phosphate [cytosol] + ADP [cytosol] + H+ [cytosol]. galactose/methyl galactoside ABC transporter, ATP-binding protein, encoded by (UTI89_C2422) or (UTI89_C4304).
- β-D-galactofuranose [extracellular] + ATP [cytosol] + H2O [cytosol] -> β-D-galactofuranose [cytosol] + ADP [cytosol] + phosphate [cytosol] + H+ [cytosol]. galactose/methyl galactoside ABC transporter, ATP-binding protein, encoded by (UTI89_C2422) or (UTI89_C4304).
- S-adenosyl-L-methionine + a guanine46 in tRNA -> an N7-methylguanine46 in tRNA + S-adenosyl-L-homocysteine in the cytosol. tRNA (guanine-N(7)-)-methyltransferase, encoded by UTI89_C3350.
- a uridine38-40 in tRNA -> a pseudouridine38-40 in tRNA in the cytosol. ribosomal large subunit pseudouridine synthase A, encoded by (UTI89_C3161) or (UTI89_C3116) or (UTI89_C3596) or (UTI89_C0063) or (UTI89_C2603).
- S-adenosyl-L-methionine + a uracil54 in tRNA -> a 5-methyluracil54 in tRNA + S-adenosyl-L-homocysteine + H+ in the cytosol. tRNA (uracil-5)-methyltransferase, encoded by UTI89_C4560.
- uridine + GTP -> H+ + UMP + GDP in the cytosol. GTP:uridine 5'-phosphotransferase, encoded by UTI89_C2342.
- ATP + a [protein]-L-tyrosine -> a [protein]-L-tyrosine phosphate + H+ + ADP in the cytosol. tyrosine-protein kinase, encoded by UTI89_C2334.
- a [protein]-L-tyrosine phosphate + H2O -> phosphate + a [protein]-L-tyrosine in the cytosol. protein-tyrosine phosphatase, encoded by UTI89_C2335.
- a single-stranded RNA + phosphate <-> a single-stranded RNA + a nucleoside diphosphate in the cytosol. polyribonucleotide nucleotidyltransferase, encoded by UTI89_C3594.
- a ribonucleic acid + phosphate <-> a ribonucleic acid + a nucleoside diphosphate in the cytosol. ribonuclease PH, encoded by UTI89_C4187.
- a nucleoside triphosphate + a ribonucleic acid <-> diphosphate + a ribonucleic acid in the cytosol. DNA-directed RNA polymerase, encoded by (UTI89_C3740) or (UTI89_C4194) or (UTI89_C3832) or (UTI89_C3831).
- ATP + a ribonucleic acid -> diphosphate + a ribonucleic acid in the cytosol. poly(A) polymerase, encoded by UTI89_C0157.
- a [DNA]-3'-hydroxyl + H2O -> a [DNA]-3'-hydroxyl + a 2'-deoxyribonucleoside 5'-monophosphate in the cytosol. exodeoxyribonuclease III, encoded by UTI89_C1945.
- a [protein] (L-serine/L-threonine) phosphate + H2O -> a [protein] Ser/Thr + phosphate in the cytosol. serine/threonine-protein phosphatase 2, encoded by UTI89_C2039.
- a [protein] Ser/Thr + ATP -> ADP + a [protein] (L-serine/L-threonine) phosphate + H+ in the cytosol. putative serine protein kinase, encoded by UTI89_C1979.
- H2O + starch -> maltose + glucose in the cytosol. alpha-amylase, encoded by (UTI89_C2128) or (UTI89_C4113).
- a (1→4)-α-D-glucan + H2O -> a (1→4)-α-D-glucan in the cytosol. alpha-amylase, encoded by (UTI89_C2128) or (UTI89_C4113).
- a (1→4)-α-D-glucan + H2O -> a (1→4)-α-D-glucan + D-glucopyranose in the cytosol. maltodextrin glucosidase, encoded by UTI89_C0425.
- a (1→4)-α-D-glucan -> starch in the cytosol. 1,4-alpha-glucan branching enzyme, encoded by UTI89_C3941.
- starch + H2O -> a large-branched glucan in the cytosol. alpha-amylase, encoded by (UTI89_C2128) or (UTI89_C4113).
- a (1→4)-α-D-glucan + H2O -> a (1→4)-α-D-glucan + maltohexaose in the cytosol. alpha-amylase, encoded by (UTI89_C2128) or (UTI89_C4113).
- an aryl sulfate + H2O -> a phenol + sulfate + H+ in the cytosol. arylsulfatase, encoded by (UTI89_C1712) or (UTI89_C3605) or (UTI89_C4359) or (UTI89_C4881).
- a phenol + an aryl sulfate <-> an aryl sulfate + a phenol in the cytosol. arylsulfate sulfotransferase, encoded by UTI89_C3473.
- S-adenosyl-L-methionine + a [protein]-α-L-glutamate -> a [protein]-L-glutamate-O5-methyl-ester + S-adenosyl-L-homocysteine in the cytosol. chemotaxis protein methyltransferase, encoded by UTI89_C2088.
- a [protein]-L-glutamate-O5-methyl-ester + H2O -> a [protein]-α-L-glutamate + methanol + H+ in the cytosol. Chemotaxis response regulator protein-glutamate methylesterase, encoded by UTI89_C2087.
- a phosphorylated isocitrate dehydrogenase + H2O -> an isocitrate dehydrogenase + phosphate in the cytosol. dephosphorylation of isocitrate dehydrogenase enzyme, encoded by UTI89_C4575.
- an isocitrate dehydrogenase + ATP <-> a phosphorylated isocitrate dehydrogenase + ADP in the cytosol. isocitrate dehydrogenase kinase/phosphatase, encoded by UTI89_C4575.
- H+ + a reduced unknown two electron carrier + hydroxylamine -> ammonium + H2O + an oxidized unknown electron carrier in the cytosol. hydroxylamine reductase, encoded by UTI89_C0876.
- D-arginine + H2O + an oxidized unknown electron carrier -> 5-guanidino-2-oxopentanoate + ammonium + a reduced unknown two electron carrier in the cytosol. D-amino acid dehydrogenase small subunit, encoded by UTI89_C1375.
- S-adenosyl-L-methionine + N6-(3-methylbut-2-en-1-yl)-adenosine37 in tRNA + a sulfurated + a reduced unknown two electron carrier -> N6-(3-methylbut-2-en-1-yl)-2-thioadenosine37 in tRNA + an unsulfurated + 5'-deoxyadenosine + L-methionine + an oxidized unknown electron carrier + H+ in the cytosol. isopentenyl-adenosine A37 tRNA methylthiolase, encoded by (UTI89_C0718) or (UTI89_C0659).
- S-adenosyl-L-methionine + N6-(3-methylbut-2-en-1-yl)-2-thioadenosine37 in tRNA -> N6-(3-methylbut-2-en-1-yl)-2-(methylsulfanyl)adenosine37 in tRNA + S-adenosyl-L-homocysteine + H+ in the cytosol. isopentenyl-adenosine A37 tRNA methylthiolase, encoded by (UTI89_C0718) or (UTI89_C0659).
- 2 S-adenosyl-L-methionine + N6-(3-methylbut-2-en-1-yl)-adenosine37 in tRNA + a sulfurated + a reduced unknown two electron carrier -> N6-(3-methylbut-2-en-1-yl)-2-(methylsulfanyl)adenosine37 in tRNA + S-adenosyl-L-homocysteine + an unsulfurated + 5'-deoxyadenosine + L-methionine + an oxidized unknown electron carrier + 2 H+ in the cytosol. isopentenyl-adenosine A37 tRNA methylthiolase, encoded by (UTI89_C0718) or (UTI89_C0659).
- L-selenocysteine + a reduced unknown two electron carrier -> L-alanine + selenide + an oxidized unknown electron carrier + 2 H+ in the cytosol. cysteine desulfurase (selenocysteine lyase), encoded by UTI89_C1872.
- H+ + CTP + H2O -> UTP + ammonium in the cytosol. deoxycytidine triphosphate deaminase, encoded by UTI89_C2341.
- ATP + UTP + ammonium -> ADP + phosphate + CTP + 2 H+ in the cytosol. CTP synthetase, encoded by UTI89_C3149.
- CTP + a 1-acyl-2-arachidonoyl-sn-glycerol 3-phosphate + H+ -> a CDP-1-acyl-2-arachidonoyl-glycerol + diphosphate in the cytosol. phosphatidate cytidylyltransferase, encoded by UTI89_C0190.
- CTP + a reduced thioredoxin -> dCTP + an oxidized thioredoxin + H2O in the cytosol. anaerobic ribonucleoside-triphosphate reductase, encoded by UTI89_C4842.
- CTP + a 2,3,4-saturated 1,2-diacyl-sn-glycerol 3-phosphate + H+ -> diphosphate + a CDP-2,3,4-saturated-diacylglycerol in the cytosol. phosphatidate cytidylyltransferase, encoded by UTI89_C0190.
- a tRNA precursor + 2 CTP + ATP -> a tRNA containing a 3' CCA end + 3 diphosphate in the cytosol. multifunctional Cca protein [includes: tRNA nucleotidyltransferase; 2'-nucleotidase; 2',3'-cyclic phosphodiesterase; phosphatase], encoded by UTI89_C3492.
- UTP + a reduced thioredoxin -> dUTP + an oxidized thioredoxin + H2O in the cytosol. anaerobic ribonucleoside-triphosphate reductase, encoded by UTI89_C4842.
- PIIPROTEIN-CPLX + UTP -> CPLX0-8568 + diphosphate in the cytosol. [protein-PII] uridylyltransferase, encoded by UTI89_C0181.
- PROTEIN-PII2 + UTP -> diphosphate + URIDYLYL-PII2 in the cytosol. [protein-PII] uridylyltransferase, encoded by UTI89_C0181.
- a PII protein + UTP <-> a uridylylated PII protein + diphosphate in the cytosol. [protein-PII] uridylyltransferase, encoded by UTI89_C0181.
- a phosphorylated phosphoglucosamine mutase + D-glucosamine 6-phosphate <-> glucosamine 1,6-diphosphate + a phosphoglucosamine mutase in the cytosol. phosphoglucosamine mutase, encoded by UTI89_C3608.
- glucosamine 1,6-diphosphate + a phosphoglucosamine mutase <-> α-D-glucosamine 1-phosphate + a phosphorylated phosphoglucosamine mutase in the cytosol. phosphoglucosamine mutase, encoded by UTI89_C3608.
- phosphoenolpyruvate + a [PTS enzyme I]-L-histidine -> pyruvate + a [PTS enzyme I]-Nπ-phospho-L-histidine in the cytosol. multiphosphoryl transfer protein 1 [includes phosphoenolpyruvate-protein phosphotransferase; phosphocarrier protein Hp; fructose-like phosphotransferase enzyme IIA component], encoded by (UTI89_C2750) or (UTI89_C3231) or (UTI89_C4538) or (UTI89_C2715).
- an [HPr]-L-histidine + a [PTS enzyme I]-Nπ-phospho-L-histidine -> a [PTS enzyme I]-L-histidine + an [HPr protein]-Nπ-phospho-L-histidine in the cytosol. multiphosphoryl transfer protein 1 [includes phosphoenolpyruvate-protein phosphotransferase; phosphocarrier protein Hp; fructose-like phosphotransferase enzyme IIA component], encoded by (UTI89_C2750) or (UTI89_C3231) or (UTI89_C4538) or (UTI89_C2715).
- a mature peptidoglycan(n) (meso-DAP containing) -> a mature peptidoglycan(n) (meso-DAP containing) + GlcNAc-1,6-anhMurNAc-L-Ala-γ-D-Glu-DAP-D-Ala in the cytosol. membrane-bound lytic murein transglycosylase D precursor, encoded by (UTI89_C1380) or (UTI89_C3186) or (UTI89_C3354) or (UTI89_C2878) or (UTI89_C3063) or (UTI89_C0230).
- an [RNA]-3'-ribonucleoside-3'-(5'-diphosphoadenosine) -> an [RNA]-3'-ribonucleoside-2',3'-cyclophosphate + AMP + H+ in the cytosol. RNA 3'-terminal phosphate cyclase, encoded by UTI89_C3920.
- ATP + an [RNA 3'-phosphate cyclase]-L-histidine -> an [RNA 3'-phosphate cyclase]-Nτ-(5'-adenylyl)-L-histidine + diphosphate in the cytosol. RNA 3'-terminal phosphate cyclase, encoded by UTI89_C3920.
- an [RNA 3'-phosphate cyclase]-Nτ-(5'-adenylyl)-L-histidine + an [RNA]-3'-ribonucleoside-3'-phosphate + H+ -> an [RNA]-3'-ribonucleoside-3'-(5'-diphosphoadenosine) + an [RNA 3'-phosphate cyclase]-L-histidine in the cytosol. RNA 3'-terminal phosphate cyclase, encoded by UTI89_C3920.
- chitin + H2O -> chitin + N-Acetyl-D-glucosamine in the cytosol. Beta-hexosaminidase, encoded by UTI89_C1235.
- 2-oxo-3-sulfanylpropanoate + a [3-mercaptopyruvate sulfurtransferase]-L-cysteine -> a [3-mercaptopyruvate sulfurtransferase]-S-sulfanyl-L-cysteine + pyruvate in the cytosol. 3-mercaptopyruvate sulfurtransferase, encoded by UTI89_C2843.
- a [3-mercaptopyruvate sulfurtransferase]-S-sulfanyl-L-cysteine + a reduced thioredoxin -> a [3-mercaptopyruvate sulfurtransferase]-L-cysteine + hydrogen sulfide + an oxidized thioredoxin in the cytosol. 3-mercaptopyruvate sulfurtransferase, encoded by UTI89_C2843.
- NADH + 2 an oxidized flavorubredoxin -> NAD+ + 2 a reduced flavorubredoxin + H+ in the cytosol. nitric oxide reductase FlRd-NAD(+) reductase, encoded by UTI89_C3073.
- 2 a reduced flavorubredoxin + 2 nitric oxide + 2 H+ -> 2 an oxidized flavorubredoxin + nitrous oxide + H2O in the cytosol. anaerobic nitric oxide reductase flavorubredoxin, encoded by UTI89_C3072.